B_wexlerae (DriesClose/Validation-PaRMMoSaHN): L-glutamine biosynthesis III
Organism: an organism or community that the file does not name
19 reactions and 6 genes.

- Phosphate + Pyruvate + ATP -> PPi + 2 H+ + AMP + Phosphoenolpyruvate in the cytosol. ATP:pyruvate,phosphate phosphotransferase (EC 2.7.9.1), encoded by KMAKEL_18195.
- H2O + CO2 + Phosphoenolpyruvate -> Phosphate + H+ + Oxaloacetate in the cytosol. phosphate:oxaloacetate carboxy-lyase (adding phosphate;phosphoenolpyruvate-forming) (EC 4.1.1.31), no gene assigned.
- H2O + Acetyl-CoA + Oxaloacetate -> H+ + CoA + Citrate in the cytosol. acetyl-CoA:oxaloacetate C-acetyltransferase (thioester-hydrolysing) (EC 2.3.3.3, 2.3.3.16, 2.3.3.1, 4.1.3.7), encoded by KMAKEL_18010.
- Citrate <-> Isocitrate in the cytosol. citrate hydroxymutase (EC 4.2.1.3, 4.2.1.4), encoded by KMAKEL_11535.
- NADP + Isocitrate -> CO2 + 2-Oxoglutarate + NADPH in the cytosol. Isocitrate:NADP+ oxidoreductase (decarboxylating) (EC 1.1.1.42), encoded by KMAKEL_16150.
- 2 H+ + 2-Oxoglutarate + L-Glutamine + 2 Reducedferredoxin -> 2 L-Glutamate + 2 Oxidizedferredoxin in the cytosol. L-Glutamate:ferredoxin oxidoreductase (transaminating) (EC 1.4.7.1), encoded by KMAKEL_01170.
- NAD + Isocitrate -> CO2 + NADH + 2-Oxoglutarate in the cytosol. Isocitrate:NAD+ oxidoreductase (decarboxylating) (EC 1.1.1.87, 1.1.1.286), encoded by KMAKEL_18085.
- NADP + Isocitrate <-> H+ + NADPH + Oxalosuccinate in the cytosol. Isocitrate:NADP+ oxidoreductase (decarboxylating) (EC 1.1.1.42), encoded by KMAKEL_16150.
- H+ + Oxalosuccinate -> CO2 + 2-Oxoglutarate in the cytosol. oxalosuccinate carboxy-lyase (2-oxoglutarate-forming) (EC 1.1.1.42), encoded by KMAKEL_16150.
- NADP + D-threo-Isocitric acid <-> H+ + NADPH + Oxalosuccinate in the cytosol. Isocitrate:NADP+ oxidoreductase (EC 1.1.1.42), encoded by KMAKEL_16150.
- NADP + D-erythro-Isocitric acid <-> H+ + NADPH + Oxalosuccinate in the cytosol. Isocitrate:NADP+ oxidoreductase (EC 1.1.1.42), encoded by KMAKEL_16150.
- Isocitrate <-> H2O + cis-Aconitate in the cytosol. isocitrate hydro-lyase (cis-aconitate-forming) (EC 4.2.1.3, 4.2.1.4), encoded by KMAKEL_11535.
- Citrate <-> H2O + cis-Aconitate in the cytosol. citrate hydro-lyase (cis-aconitate-forming) (EC 4.2.1.3, 4.2.1.4), encoded by KMAKEL_11535.
- D-threo-Isocitric acid <-> H2O + cis-Aconitate in the cytosol. isocitrate hydro-lyase (cis-aconitate-forming) (EC 4.2.1.3, 4.2.1.4), encoded by KMAKEL_11535.
- D-erythro-Isocitric acid <-> H2O + cis-Aconitate in the cytosol. isocitrate hydro-lyase (cis-aconitate-forming) (EC 4.2.1.3, 4.2.1.4), encoded by KMAKEL_11535.
- Citrate <-> D-threo-Isocitric acid in the cytosol. citrate hydroxymutase (EC 4.2.1.3, 4.2.1.4), encoded by KMAKEL_11535.
- NADP + D-threo-Isocitric acid -> CO2 + 2-Oxoglutarate + NADPH in the cytosol. Isocitrate:NADP+ oxidoreductase (decarboxylating) (EC 1.1.1.42), encoded by KMAKEL_16150.
- Citrate <-> D-erythro-Isocitric acid in the cytosol. citrate hydroxymutase (EC 4.2.1.3, 4.2.1.4), encoded by KMAKEL_11535.
- NADP + D-erythro-Isocitric acid -> CO2 + 2-Oxoglutarate + NADPH in the cytosol. Isocitrate:NADP+ oxidoreductase (decarboxylating) (EC 1.1.1.42), encoded by KMAKEL_16150.

Genes: KMAKEL_18195, KMAKEL_16150, KMAKEL_18010, KMAKEL_18085, KMAKEL_11535, KMAKEL_01170